iGint (maureencarey/paradigm): Fatty acid biosynthesis
Organism: an organism or community that the file does not name
12 reactions.
The model file names no subsystems; reactions are grouped by the subsystem or pathway that their identifiers have in BiGG, VMH, KEGG or MetaCyc, so a group may be only a fragment of its pathway.

1. Fatty acid  CoA ligase  octadecynoate
   ATP + CoA + Octadecadienoate n C182 => AMP + Octadecynoyl CoA n C182CoA + Diphosphate  (cytoplasm)
   MetaNetX MNXR99174

2. 3-oxoacyl-[acyl-carrier-protein] synthase (n-C14:0), EC 2.3.1.86
   Dodecanoyl-ACP (n-C12:0ACP) + Malonyl-[acyl-carrier protein] => 3-Oxotetradecanoyl-[acyl-carrier protein] + Acyl carrier protein + CO2  (cytoplasm)
   MetaNetX MNXR94957

3. 3-oxoacyl-[acyl-carrier-protein] synthase (n-C10:0), EC 2.3.1.86
   Malonyl-[acyl-carrier protein] + Octanoyl-ACP (n-C8:0ACP) => 3-Oxodecanoyl-[acyl-carrier protein] + Acyl carrier protein + CO2  (cytoplasm)
   MetaNetX MNXR94954

4. 3-oxoacyl-[acyl-carrier-protein] synthase (n-C18:0), EC 2.3.1.41
   Malonyl-[acyl-carrier protein] + Palmitoyl-ACP (n-C16:0ACP) => 3-Oxooctadecanoyl-[acyl-carrier protein] + Acyl carrier protein + CO2  (cytoplasm)
   MetaNetX MNXR94961

5. 3-oxoacyl-[acyl-carrier-protein] synthase (n-C6:0), EC 2.3.1.86
   Butyryl-ACP (n-C4:0ACP) + Malonyl-[acyl-carrier protein] => 3-Oxohexanoyl-[acyl-carrier protein] + Acyl carrier protein + CO2  (cytoplasm)
   MetaNetX MNXR94963

6. 3-oxoacyl-[acyl-carrier-protein] synthase (n-C8:0), EC 2.3.1.86
   Hexanoyl-ACP (n-C6:0ACP) + Malonyl-[acyl-carrier protein] => 3-Oxooctanoyl-[acyl-carrier protein] + Acyl carrier protein + CO2  (cytoplasm)
   MetaNetX MNXR94964

7. Beta-ketoacyl-ACP synthase, EC 2.3.1.-, 2.3.1.180, 2.3.1.41, 2.3.1.179, 2.3.1.85, 2.3.1.86
   Acetyl-ACP + Malonyl-[acyl-carrier protein] => Acyl carrier protein + Acetoacetyl-ACP + CO2  (cytoplasm)
   KEGG R04355; MetaNetX MNXR100912

8. 3-oxoacyl-[acyl-carrier-protein] reductase (n-C4:0), EC 2.3.1.-, 2.3.1.86, 1.1.1.100, 2.3.1.85
   Acetoacetyl-ACP + H+ + NADPH => (R)-3-Hydroxybutanoyl-[acyl-carrier protein] + NADP+  (cytoplasm)
   KEGG R04533; MetaNetX MNXR94951

9. 3-hydroxyacyl-[acyl-carrier-protein] dehydratase (n-C4:0)
   (R)-3-Hydroxybutanoyl-[acyl-carrier protein] => But-2-enoyl-[acyl-carrier protein] + H2O  (cytoplasm)

10. 3-oxoacyl-[acyl-carrier-protein] reductase ((11Z)-n-C18:1), EC 1.1.1.100
   3-oxo-cis-vacc-11-enoyl-[acyl-carrier protein] + NADPH => (R)-3-hydroxy-cis-vacc-11-enoyl-[acyl-carrier protein] + NADP+  (cytoplasm)
   MetaNetX MNXR94949

11. 3-oxoacyl-[acyl-carrier-protein] synthase (n-C12:0), EC 2.3.1.86
   Decanoyl-ACP (n-C10:0ACP) + Malonyl-[acyl-carrier protein] => 3-Oxododecanoyl-[acyl-carrier protein] + Acyl carrier protein + CO2  (cytoplasm)
   MetaNetX MNXR94955

12. 3-oxoacyl-[acyl-carrier-protein] synthase (n-C16:0), EC 2.3.1.86
   Malonyl-[acyl-carrier protein] + Myristoyl-ACP (n-C14:0ACP) => 3-Oxohexadecanoyl-[acyl-carrier protein] + Acyl carrier protein + CO2  (cytoplasm)
   MetaNetX MNXR94959